Phenylalanine, tyrosine and tryptophan biosynthesis in an organism or community that the file does not name
Subsystem of Model Exported from COBRA Toolbox (emilpaulitz/PCM), a genome-scale metabolic model of an organism or community that the file does not name. It holds 41 reactions and 19 genes.

reaction | equation | compartment | EC | gene rule | PMID
AGNDA_h_EXP_1: AGN dehydratase | H+, proton + Arogenate + 1.70005 prot_G00308 => H2O, water + CO2, carbon dioxide + Phenylalanine | chloroplast | 4.2.1.91 | ATShahdara_1G16990 | -
R00985_REV: chorismate pyruvate-lyase (amino-accepting; anthranilate-forming) (reversible) | H2O, water + Pyruvate + H+, proton + Anthranilate + 12.147 prot_G01526 => Chorismate + Ammonia | chloroplast | 4.1.3.27 | ATShahdara_5G56540 | -
R00985: chorismate pyruvate-lyase (amino-accepting; anthranilate-forming) | Chorismate + Ammonia + 12.147 prot_G01526 => H2O, water + Pyruvate + H+, proton + Anthranilate | chloroplast | 4.1.3.27 | ATShahdara_5G56540 | -
R01373_REV_EXP_1: prephenate hydro-lyase (decarboxylating; phenylpyruvate-forming) (reversible) | H2O, water + Phenylpyruvate + CO2, carbon dioxide + 1.70005 prot_G00308 => H+, proton + Prephenate | chloroplast | 4.2.1.91, 4.2.1.51 | ATShahdara_1G16990 | -
AGNDA_h_EXP_2: AGN dehydratase | H+, proton + Arogenate + 1.75173 prot_G00554 => H2O, water + CO2, carbon dioxide + Phenylalanine | chloroplast | 4.2.1.91 | ATShahdara_2G26460 | -
R01373_REV_EXP_2: prephenate hydro-lyase (decarboxylating; phenylpyruvate-forming) (reversible) | H2O, water + Phenylpyruvate + CO2, carbon dioxide + 1.75173 prot_G00554 => H+, proton + Prephenate | chloroplast | 4.2.1.91, 4.2.1.51 | ATShahdara_2G26460 | -
AGNDA_h_EXP_3: AGN dehydratase | H+, proton + Arogenate + 1.6036 prot_G00799 => H2O, water + CO2, carbon dioxide + Phenylalanine | chloroplast | 4.2.1.91 | ATShahdara_3G16950 | -
R01373_REV_EXP_3: prephenate hydro-lyase (decarboxylating; phenylpyruvate-forming) (reversible) | H2O, water + Phenylpyruvate + CO2, carbon dioxide + 1.6036 prot_G00799 => H+, proton + Prephenate | chloroplast | 4.2.1.91, 4.2.1.51 | ATShahdara_3G16950 | -
AGNDA_h_EXP_4: AGN dehydratase | H+, proton + Arogenate + 1.74148 prot_G01563 => H2O, water + CO2, carbon dioxide + Phenylalanine | chloroplast | 4.2.1.91 | ATShahdara_5G29370 | -
R01373_REV_EXP_4: prephenate hydro-lyase (decarboxylating; phenylpyruvate-forming) (reversible) | H2O, water + Phenylpyruvate + CO2, carbon dioxide + 1.74148 prot_G01563 => H+, proton + Prephenate | chloroplast | 4.2.1.91, 4.2.1.51 | ATShahdara_5G29370 | -
R01373_EXP_1: prephenate hydro-lyase (decarboxylating; phenylpyruvate-forming) | H+, proton + Prephenate + 64.8142 prot_G00308 => H2O, water + Phenylpyruvate + CO2, carbon dioxide | chloroplast | 4.2.1.91, 4.2.1.51 | ATShahdara_1G16990 | -
R00694_REV_EXP_1: L-Phenylalanine:2-oxoglutarate aminotransferase (reversible) | Glutamate + Phenylpyruvate + 0.0205236 prot_G00607 => alpha-Ketoglutarate, 2-Oxoglutarate + Phenylalanine | chloroplast | 2.6.1.1, 2.6.1.9 | ATShahdara_2G21450 | -
R00694_EXP_1: L-Phenylalanine:2-oxoglutarate aminotransferase | alpha-Ketoglutarate, 2-Oxoglutarate + Phenylalanine + 0.0205236 prot_G00607 => Glutamate + Phenylpyruvate | chloroplast | 2.6.1.1, 2.6.1.9 | ATShahdara_2G21450 | -
R00694_REV_EXP_2: L-Phenylalanine:2-oxoglutarate aminotransferase (reversible) | Glutamate + Phenylpyruvate + 0.0206248 prot_G01098 => alpha-Ketoglutarate, 2-Oxoglutarate + Phenylalanine | chloroplast | 2.6.1.1, 2.6.1.9 | ATShahdara_4G38910 | -
R00694_EXP_2: L-Phenylalanine:2-oxoglutarate aminotransferase | alpha-Ketoglutarate, 2-Oxoglutarate + Phenylalanine + 0.0206248 prot_G01098 => Glutamate + Phenylpyruvate | chloroplast | 2.6.1.1, 2.6.1.9 | ATShahdara_4G38910 | -
R07276_REV: L-arogenate:2-oxoglutarate aminotransferase (reversible) | Glutamate + Prephenate + 0.196343 prot_G00607 => alpha-Ketoglutarate, 2-Oxoglutarate + Arogenate | chloroplast | 2.6.1.79 | ATShahdara_2G21450 | -
R07276: L-arogenate:2-oxoglutarate aminotransferase | alpha-Ketoglutarate, 2-Oxoglutarate + Arogenate + 0.0589028 prot_G00607 => Glutamate + Prephenate | chloroplast | 2.6.1.79 | ATShahdara_2G21450 | -
R01373_EXP_2: prephenate hydro-lyase (decarboxylating; phenylpyruvate-forming) | H+, proton + Prephenate + 66.7847 prot_G00554 => H2O, water + Phenylpyruvate + CO2, carbon dioxide | chloroplast | 4.2.1.91, 4.2.1.51 | ATShahdara_2G26460 | -
R01373_EXP_3: prephenate hydro-lyase (decarboxylating; phenylpyruvate-forming) | H+, proton + Prephenate + 61.1372 prot_G00799 => H2O, water + Phenylpyruvate + CO2, carbon dioxide | chloroplast | 4.2.1.91, 4.2.1.51 | ATShahdara_3G16950 | -
R01373_EXP_4: prephenate hydro-lyase (decarboxylating; phenylpyruvate-forming) | H+, proton + Prephenate + 66.3941 prot_G01563 => H2O, water + Phenylpyruvate + CO2, carbon dioxide | chloroplast | 4.2.1.91, 4.2.1.51 | ATShahdara_5G29370 | -
R01715_REV: Chorismate pyruvatemutase (reversible) | Prephenate + 9.50889e-05 prot_G00656 => Chorismate | chloroplast | 5.4.99.5 | ATShahdara_3G38190 | -
R00986_EXP_1: Chorismate pyruvate-lyase (amino-accepting) | Glutamine + Chorismate + 31.5484 prot_A0A1I9LMN9 + 28.0431 prot_G00498 + 12.147 prot_G01526 => Pyruvate + Glutamate + H+, proton + Anthranilate | chloroplast | 4.1.3.27 | ATShahdara_2G28170 and ATShahdara_5G56540 and At3g55870 | -
R01730: prephenate:NADP+ oxidoreductase(decarboxylating) | Nicotinamide adenine dinucleotide phosphate + H+, proton + Prephenate + 0.447731 prot_standard => Nicotinamide adenine dinucleotide phosphate - reduced + 3-(4-Hydroxyphenyl)pyruvate + CO2, carbon dioxide | chloroplast | 1.3.1.13 | - | -
R02340_REV_EXP_1: (1S,2R)-1-C-(indol-3-yl)glycerol 3-phosphate D-glyceraldehyde-3-phosphate-lyase (reversible) | 2 H+, proton + Glyceraldehyde 3-phosphate + Indole + 1095.28 prot_G00870 + 1706.79 prot_G01017 => Indoleglycerol phosphate | chloroplast | 4.2.1.20, 4.1.2.8 | ATShahdara_3G50350 and ATShahdara_4G34040 | -
R02340_EXP_1: (1S,2R)-1-C-(indol-3-yl)glycerol 3-phosphate D-glyceraldehyde-3-phosphate-lyase | Indoleglycerol phosphate + 494.642 prot_G00870 + 770.806 prot_G01017 => 2 H+, proton + Glyceraldehyde 3-phosphate + Indole | chloroplast | 4.2.1.20, 4.1.2.8 | ATShahdara_3G50350 and ATShahdara_4G34040 | -
R02340_REV_EXP_2: (1S,2R)-1-C-(indol-3-yl)glycerol 3-phosphate D-glyceraldehyde-3-phosphate-lyase (reversible) | 2 H+, proton + Glyceraldehyde 3-phosphate + Indole + 1095.28 prot_G00870 + 1683.57 prot_G01222 => Indoleglycerol phosphate | chloroplast | 4.2.1.20, 4.1.2.8 | ATShahdara_3G50350 and ATShahdara_5G53570 | -
R02340_EXP_2: (1S,2R)-1-C-(indol-3-yl)glycerol 3-phosphate D-glyceraldehyde-3-phosphate-lyase | Indoleglycerol phosphate + 494.642 prot_G00870 + 760.323 prot_G01222 => 2 H+, proton + Glyceraldehyde 3-phosphate + Indole | chloroplast | 4.2.1.20, 4.1.2.8 | ATShahdara_3G50350 and ATShahdara_5G53570 | -
R03509_EXP_1: N-(5-Phospho-beta-D-ribosyl)anthranilate ketol-isomerase | 3 H+, proton + N-(5-Phospho-D-ribosyl)anthranilate + 0.0663312 prot_G00134 => 1-(2-Carboxyphenylamino)-1-deoxy-D-ribulose 5-phosphate | chloroplast | 5.3.1.24 | ATShahdara_1G36240 | -
R03508: 1-(2-Carboxyphenylamino)-1-deoxy-D-ribulose-5-phosphate carboxy-lyase(cyclizing) | 1-(2-Carboxyphenylamino)-1-deoxy-D-ribulose 5-phosphate + 0.447731 prot_standard => H2O, water + Indoleglycerol phosphate + CO2, carbon dioxide | chloroplast | 4.1.1.48 | - | -
R02722_EXP_1: L-serine hydro-lyase [adding 1-C-(indol-3-yl)glycerol 3-phosphate; L-tryptophan and glyceraldehyde-3-phosphate-forming] | Indoleglycerol phosphate + Serine + 127.782 prot_G00870 + 199.125 prot_G01017 => H2O, water + L-Tryptophan + 2 H+, proton + Glyceraldehyde 3-phosphate | chloroplast | 4.2.1.20 | ATShahdara_3G50350 and ATShahdara_4G34040 | -
R03509_EXP_2: N-(5-Phospho-beta-D-ribosyl)anthranilate ketol-isomerase | 3 H+, proton + N-(5-Phospho-D-ribosyl)anthranilate + 0.0540662 prot_G01212 => 1-(2-Carboxyphenylamino)-1-deoxy-D-ribulose 5-phosphate | chloroplast | 5.3.1.24 | ATShahdara_5G14330 | -
R02722_EXP_2: L-serine hydro-lyase [adding 1-C-(indol-3-yl)glycerol 3-phosphate; L-tryptophan and glyceraldehyde-3-phosphate-forming] | Indoleglycerol phosphate + Serine + 127.782 prot_G00870 + 196.417 prot_G01222 => H2O, water + L-Tryptophan + 2 H+, proton + Glyceraldehyde 3-phosphate | chloroplast | 4.2.1.20 | ATShahdara_3G50350 and ATShahdara_5G53570 | -
R00674_EXP_1: L-serine hydro-lyase (adding indole; L-tryptophan-forming) | Indole + Serine + 1095.28 prot_G00870 + 1706.79 prot_G01017 => H2O, water + L-Tryptophan | chloroplast | 4.2.1.20 | ATShahdara_3G50350 and ATShahdara_4G34040 | -
R00674_EXP_2: L-serine hydro-lyase (adding indole; L-tryptophan-forming) | Indole + Serine + 1095.28 prot_G00870 + 1683.57 prot_G01222 => H2O, water + L-Tryptophan | chloroplast | 4.2.1.20 | ATShahdara_3G50350 and ATShahdara_5G53570 | -
R01073_REV: N-(5-Phospho-D-ribosyl)anthranilate:pyrophosphate phosphoribosyl-transferase (reversible) | Anthranilate + 5-Phosphoribosyl 1-pyrophosphate + 2.43005 prot_G01309 => Diphosphate, Pyrophosphate + N-(5-Phospho-D-ribosyl)anthranilate | chloroplast | 2.4.2.18 | ATShahdara_5G25640 | -
R01073: N-(5-Phospho-D-ribosyl)anthranilate:pyrophosphate phosphoribosyl-transferase | Diphosphate, Pyrophosphate + N-(5-Phospho-D-ribosyl)anthranilate + 2.43005 prot_G01309 => Anthranilate + 5-Phosphoribosyl 1-pyrophosphate | chloroplast | 2.4.2.18 | ATShahdara_5G25640 | -
R00986_EXP_2: Chorismate pyruvate-lyase (amino-accepting) | Glutamine + Chorismate + 28.0431 prot_G00498 + 12.147 prot_G01526 + 31.7586 prot_P32068 => Pyruvate + Glutamate + H+, proton + Anthranilate | chloroplast | 4.1.3.27 | ATShahdara_2G28170 and ATShahdara_5G56540 and At5g05730 | -
R01715: Chorismate pyruvatemutase | Chorismate + 2.44581e-05 prot_G00656 => Prephenate | chloroplast | 5.4.99.5 | ATShahdara_3G38190 | -
R01731_REV: L-arogenate:2-oxoglutarate aminotransferase (reversible) | Aspartate + Prephenate + 0.217949 prot_Q9SIE1 => Oxaloacetate + Arogenate | chloroplast | 2.6.1.57, 2.6.1.78 | At2g22250 | -
R01731: L-arogenate:2-oxoglutarate aminotransferase | Oxaloacetate + Arogenate + 0.0283333 prot_Q9SIE1 => Aspartate + Prephenate | chloroplast | 2.6.1.57, 2.6.1.78 | At2g22250 | -
R00733: L-arogenate:NADP+ oxidoreductase | Nicotinamide adenine dinucleotide phosphate + Arogenate + 0.111778 prot_G00285 => Nicotinamide adenine dinucleotide phosphate - reduced + L-Tyrosine + CO2, carbon dioxide | chloroplast | 1.3.1.78 | ATShahdara_1G24450 | -